Lactobacillus crispatus strain UMNLC7 (Tjmoutinho/Lactobacillus): One carbon pool by folate
Organism: Lactobacillus crispatus
8 reactions and 5 genes.
The model file names no subsystems; reactions are grouped by the subsystem or pathway that their identifiers have in BiGG, VMH, KEGG or MetaCyc, so a group may be only a fragment of its pathway.

reaction | equation | compartment | EC | gene rule | PMID
5,10-methylenetetrahydrofolate:NADP+ oxidoreductase | NADP + 5-10-Methylenetetrahydrofolate <=> NADPH + 5-10-Methenyltetrahydrofolate | cytosol | 1.5.1.5 | 47770__SBML_DOTJSBML_DOT__peg_._387 and 47770__SBML_DOTJSBML_DOT__peg_._387 | -
5,10-Methenyltetrahydrofolate 5-hydrolase(decyclizing) | H2O + 5-10-Methenyltetrahydrofolate <=> H+ + 10-Formyltetrahydrofolate | cytosol | 3.5.4.9 | 47770__SBML_DOTJSBML_DOT__peg_._1274 or (47770__SBML_DOTJSBML_DOT__peg_._387 and 47770__SBML_DOTJSBML_DOT__peg_._387) | -
Formate:tetrahydrofolate ligase (ADP-forming) | ATP + Formate + Tetrahydrofolate <=> ADP + Phosphate + 10-Formyltetrahydrofolate | cytosol | 6.3.4.3 | 47770__SBML_DOTJSBML_DOT__peg_._1274 | -
5-Formyltetrahydrofolate:L-glutamate N-formiminotransferase | L-Glutamate + 5-Formyltetrahydrofolate <=> H+ + Tetrahydrofolate + N-Formyl-L-glutamate | cytosol | 2.1.2.5 | 47770__SBML_DOTJSBML_DOT__peg_._397 | -
5,6,7,8-Tetrahydrofolate:NADP+ oxidoreductase | NADP + Tetrahydrofolate <=> NADPH + H+ + Dihydrofolate | cytosol | 1.5.1.3 | 47770__SBML_DOTJSBML_DOT__peg_._1777 | -
Dihydrofolate:NADP+ oxidoreductase | NADP + Dihydrofolate <=> NADPH + H+ + Folate | cytosol | 1.5.1.3 | 47770__SBML_DOTJSBML_DOT__peg_._1777 | -
5-Formyltetrahydrofolate cyclo-ligase (ADP-forming) | ATP + 5-Formyltetrahydrofolate => ADP + Phosphate + 5-10-Methenyltetrahydrofolate | cytosol | 6.3.3.2 | 47770__SBML_DOTJSBML_DOT__peg_._280 | -
5-methyltetrahydrofolate:NAD+ oxidoreductase | NADH + H+ + 5-10-Methylenetetrahydrofolate => NAD + 5-Methyltetrahydrofolate | cytosol | 1.5.1.20 | - | -

Genes: 47770__SBML_DOTJSBML_DOT__peg_._387, 47770__SBML_DOTJSBML_DOT__peg_._397, 47770__SBML_DOTJSBML_DOT__peg_._1274, 47770__SBML_DOTJSBML_DOT__peg_._280, 47770__SBML_DOTJSBML_DOT__peg_._1777